One subsystem of Mada106 (Talon-Jost/SynCom), a genome-scale metabolic model of an organism or community that the file does not name: 3 reactions and 2 genes.

1. Trimethylaminoacetate:L-homosysteine S-methyltransferase, EC 2.1.1.5
   Homocysteine + BET => L-Methionine + Dimethylglycine  (cytosol)
   Genes: gnl_DSMZ_unitig_0_quiver_consensus_1622452_1623441

2. 5,10-Methylenetetrahydrofolate:glycine hydroxymethyltransferase, EC 2.1.2.1
   H2O + Glycine + 5-10-Methylenetetrahydrofolate <=> L-Serine + Tetrahydrofolate  (cytosol)
   Genes: gnl_DSMZ_unitig_0_quiver_consensus_829694_830938

3. 5,10-methylenetetrahydromethanopterin:glycine hydroxymethyltransferase, EC 2.1.2.1
   L-Serine + H4MPT => H2O + Glycine + 5,10-Methylenetetrahydromethanopterin  (cytosol)
   Genes: gnl_DSMZ_unitig_0_quiver_consensus_829694_830938 Closed in the default model.

Subsystem: glycine betaine degradation II (mammalian)